Exchange and demand reactions in an organism or community that the file does not name
Subsystem of iguanae_protein (tomstoten/bionetwork_project), a genome-scale metabolic model of an organism or community that the file does not name. It holds 46 reactions.

Boundary reactions, extracellular, both ways: TPP; Ca2+; Mn2+; Mg; L-Histidine; hexacosanoate; Na+; L-met-L-ala; 3-Methyl-2-oxobutanoate; Dethiobiotin; Oxidized glutathione; FADH2; Episterol; Sulfite; 3MOP; Fe2+; Co3+; K+; Phosphate; H+; methymenaquinol 7; L-Alanine; L-Arginine; L-Asparagine; L-Aspartate; L-Cysteine; L-Glutamine; L-Glutamate; Glycine; L-Isoleucine; L-Leucine; L-Lysine; L-Methionine; L-Phenylalanine; L-Proline; L-Serine; L-Threonine; L-Tryptophan; L-Tyrosine; L-Valine; D-Glucose; Co2+; Cl-; Campesterol.
Boundary reactions, cytosol, leaves the system: Biomass.
Boundary reactions, cytosol, both ways: NADPH.